L-histidine degradation V in Isoalcanivorax pacificus
Subsystem of Alcanivorax-pacificus (paromita98/RECONSTRUCTION-OF-GENOME-SCALE-METABOLIC-MODEL), a genome-scale metabolic model of Isoalcanivorax pacificus. It holds 3 reactions and 2 genes.

1. L-phenylalanine:pyruvate aminotransferase, EC 2.6.1.58
   Pyruvate + L-Phenylalanine <=> L-Alanine + Phenylpyruvate  (cytosol)

2. L-tyrosine:pyruvate aminotransferase, EC 2.6.1.58
   Pyruvate + L-Tyrosine <=> L-Alanine + p-hydroxyphenylpyruvate  (cytosol)

3. L-Phenylalanine:2-oxoglutarate aminotransferase, EC 2.6.1.1, 2.6.1.57, 2.6.1.27
   2-Oxoglutarate + L-Phenylalanine <=> L-Glutamate + Phenylpyruvate  (cytosol)
   Genes: NZ_CP004387_1_2312459_2313628 or NZ_CP004387_1_766804_765707

Genes: NZ_CP004387_1_2312459_2313628, NZ_CP004387_1_766804_765707